One subsystem of Lactobacillus fermentum strain SNUV175 (Tjmoutinho/Lactobacillus), a genome-scale metabolic model of Limosilactobacillus fermentum: 84 reactions and 60 genes.
The model file names no subsystems; reactions are grouped by the subsystem or pathway that their identifiers have in BiGG, VMH, KEGG or MetaCyc, so a group may be only a fragment of its pathway.

1. hydrogenase (ubiquinone-8: 2 protons), EC 1.18.99.1
   2 H+ [cytosol] + H2 [cytosol] + Ubiquinone-8 [cytosol] => 2 H+ [extracellular] + Ubiquinol-8 [cytosol]
   Genes: 1613_._127_._peg_._772

2. L-methionine R-oxide transport via ABC system
   H2O [cytosol] + ATP [cytosol] + L-methionine R-oxide [extracellular] => ADP [cytosol] + Phosphate [cytosol] + H+ [cytosol] + L-methionine R-oxide [cytosol]
   Genes: (1613_._127_._peg_._1006 or 1613_._127_._peg_._75 or 1613_._127_._peg_._869) and 1613_._127_._peg_._1004

3. Lead (Pb+2) ABC transporter
   H2O [cytosol] + ATP [cytosol] + Pb [cytosol] => ADP [cytosol] + Phosphate [cytosol] + H+ [cytosol] + Pb [extracellular]
   Genes: 1613_._127_._peg_._1226 or 1613_._127_._peg_._920

4. glycine transport in/out via proton symport, EC 2.A.3.1.-
   Glycine [extracellular] + H+ [extracellular] <=> Glycine [cytosol] + H+ [cytosol]
   Genes: 1613_._127_._peg_._1681 or 1613_._127_._peg_._985

5. salicin transport via PEP:Pyr PTS
   Phosphoenolpyruvate [cytosol] + Salicin [extracellular] <=> Pyruvate [cytosol] + Salicin-6P [cytosol]
   Genes: 1613_._127_._peg_._1189 or 1613_._127_._peg_._1655

6. D-glucosamine transport via PEP:Pyr PTS
   Phosphoenolpyruvate [cytosol] + GLUM [extracellular] <=> Pyruvate [cytosol] + D-Glucosamine phosphate [cytosol]
   Genes: 1613_._127_._peg_._1189 or 1613_._127_._peg_._1655

7. D-fructose transport via PEP:Pyr PTS
   Phosphoenolpyruvate [cytosol] + D-Fructose [extracellular] <=> Pyruvate [cytosol] + D-fructose-1-phosphate [cytosol]
   Genes: 1613_._127_._peg_._1189 or 1613_._127_._peg_._1655

8. mannitol transport via PEP:Pyr PTS
   Phosphoenolpyruvate [cytosol] + D-Mannitol [extracellular] <=> Pyruvate [cytosol] + D-mannitol-1-phosphate [cytosol]
   Genes: 1613_._127_._peg_._1189 or 1613_._127_._peg_._1655

9. maltose transport via PEP:Pyr PTS
   Phosphoenolpyruvate [cytosol] + Maltose [extracellular] <=> Pyruvate [cytosol] + maltose-6-phosphate [cytosol]
   Genes: 1613_._127_._peg_._1189 or 1613_._127_._peg_._1655

10. sucrose transport via PEP:Pyr PTS
   Phosphoenolpyruvate [cytosol] + Sucrose [extracellular] <=> Pyruvate [cytosol] + 6-Phosphosucrose [cytosol]
   Genes: (1613_._127_._peg_._1189 or 1613_._127_._peg_._1655) and 1613_._127_._peg_._1377 and 1613_._127_._peg_._1377

11. Galactitol transport via PEP:Pyr PTS
   Phosphoenolpyruvate [cytosol] + Dulcose [extracellular] <=> Pyruvate [cytosol] + Galactitol 1-phosphate [cytosol]
   Genes: 1613_._127_._peg_._1189 or 1613_._127_._peg_._1655

12. N-Acetyl-D-glucosamine transport via PEP:Pyr PTS
   Phosphoenolpyruvate [cytosol] + N-Acetyl-D-glucosamine [extracellular] <=> Pyruvate [cytosol] + N-Acetyl-D-glucosamine 6-phosphate [cytosol]
   Genes: 1613_._127_._peg_._1189 or 1613_._127_._peg_._1655

13. arbutin transport via PEP:Pyr PTS
   Phosphoenolpyruvate [cytosol] + Ursin [extracellular] <=> Pyruvate [cytosol] + Arbutin-6P [cytosol]
   Genes: 1613_._127_._peg_._1189 or 1613_._127_._peg_._1655

14. D-sorbitol transport via PEP:Pyr PTS
   Phosphoenolpyruvate [cytosol] + Sorbitol [extracellular] <=> Pyruvate [cytosol] + Sorbitol 6-phosphate [cytosol]
   Genes: 1613_._127_._peg_._1189 or 1613_._127_._peg_._1655

15. D-mannose transport via PEP:Pyr PTS
   Phosphoenolpyruvate [cytosol] + D-Mannose [extracellular] <=> Pyruvate [cytosol] + D-mannose-6-phosphate [cytosol]
   Genes: 1613_._127_._peg_._641 or ((1613_._127_._peg_._1189 or 1613_._127_._peg_._1655) and 1613_._127_._peg_._642 and 1613_._127_._peg_._643 and 1613_._127_._peg_._643)

16. D-glucose transport via PEP:Pyr PTS
   D-Glucose [extracellular] + Phosphoenolpyruvate [cytosol] <=> Pyruvate [cytosol] + D-glucose-6-phosphate [cytosol]
   Genes: 1613_._127_._peg_._1189 or 1613_._127_._peg_._1655

17. trehalose transport via PEP:Pyr PTS
   Phosphoenolpyruvate [cytosol] + TRHL [extracellular] <=> Pyruvate [cytosol] + Trehalose 6-phosphate [cytosol]
   Genes: (1613_._127_._peg_._1189 or 1613_._127_._peg_._1655) and 1613_._127_._peg_._2033 and 1613_._127_._peg_._2033

18. cellobiose transport via PEP:Pyr PTS
   Phosphoenolpyruvate [cytosol] + CELB [extracellular] <=> Pyruvate [cytosol] + cellobiose 6-phoshate [cytosol]
   Genes: 1613_._127_._peg_._1924 or 1613_._127_._peg_._1925

19. Cadmium-translocating P-type ATPase, EC 3.6.3.3, 3.6.3.46, 3.A.3.-.-
   H2O [cytosol] + ATP [cytosol] + Cd2+ [cytosol] => ADP [cytosol] + Phosphate [cytosol] + H+ [cytosol] + Cd2+ [extracellular]
   Genes: 1613_._127_._peg_._1226 or 1613_._127_._peg_._920

20. H2Ot5
   H2O [cytosol] => H2O [extracellular]

21. Na+/glutamate symport
   L-Glutamate [extracellular] + Na+ [extracellular] <=> L-Glutamate [cytosol] + Na+ [cytosol]
   Genes: 1613_._127_._peg_._1146

22. glycerol-3-phosphate transport in via proton symport
   H+ [extracellular] + Glycerol-3-phosphate [extracellular] <=> H+ [cytosol] + Glycerol-3-phosphate [cytosol]
   Genes: 1613_._127_._peg_._1207

23. L-arabinose transport via proton symport
   H+ [extracellular] + L-Arabinose [extracellular] <=> H+ [cytosol] + L-Arabinose [cytosol]
   Genes: 1613_._127_._peg_._1410

24. D-gluconate transport via proton symport, reversible
   H+ [extracellular] + GLCN [extracellular] <=> H+ [cytosol] + GLCN [cytosol]
   Genes: 1613_._127_._peg_._2009

25. Ammonia transport via diffusion
   NH3 [extracellular] <=> NH3 [cytosol]
   Genes: 1613_._127_._peg_._1249

26. arginine/ornithine antiporter
   L-Arginine [extracellular] + Ornithine [cytosol] <=> L-Arginine [cytosol] + Ornithine [extracellular]
   Genes: 1613_._127_._peg_._2187 or 1613_._127_._peg_._742

27. nickel transport via ABC system, EC 3.6.3.24, 7.2.2.i
   H2O [cytosol] + ATP [cytosol] + Ni2+ [extracellular] => ADP [cytosol] + Phosphate [cytosol] + H+ [cytosol] + Ni2+ [cytosol]
   Genes: 1613_._127_._peg_._1200

28. iron (II) transport via ABC system
   H2O [cytosol] + ATP [cytosol] + Fe2+ [extracellular] => ADP [cytosol] + Phosphate [cytosol] + H+ [cytosol] + Fe2+ [cytosol]
   Genes: 1613_._127_._peg_._1957

29. NMN permease
   Nicotinamide ribonucleotide [extracellular] <=> Nicotinamide ribonucleotide [cytosol]
   Genes: 1613_._127_._peg_._1286

30. phosphate-transporting ATPase, EC 3.6.3.27, 3.A.1.7.-, 7.3.2.1
   H2O [cytosol] + ATP [cytosol] + Phosphate [extracellular] <=> ADP [cytosol] + 2 Phosphate [cytosol] + H+ [cytosol]
   Genes: (1613_._127_._peg_._1821 or 1613_._127_._peg_._1822 or 1613_._127_._peg_._1850) and 1613_._127_._peg_._1818 and 1613_._127_._peg_._1819 and 1613_._127_._peg_._1820

31. nonpolar-amino-acid-transporting ATPase, EC 3.6.3.22
   H2O [cytosol] + ATP [cytosol] + L-Methionine [extracellular] => ADP [cytosol] + Phosphate [cytosol] + L-Methionine [cytosol] + H+ [cytosol]
   Genes: (1613_._127_._peg_._1006 or 1613_._127_._peg_._75 or 1613_._127_._peg_._869) and 1613_._127_._peg_._1004

32. cytochrome oxidase bo3 (ubiquinol-8: 2.5 protons)
   0.5 O2 [cytosol] + 2.5 H+ [cytosol] + Ubiquinol-8 [cytosol] => H2O [cytosol] + 2.5 H+ [extracellular] + Ubiquinone-8 [cytosol]
   Genes: 1613_._127_._peg_._771 and 1613_._127_._peg_._772

33. zinc transport via ABC system, EC 3.A.1.15.-, 7.2.2.s
   H2O [cytosol] + ATP [cytosol] + Zn2+ [extracellular] => ADP [cytosol] + Phosphate [cytosol] + Zn2+ [cytosol] + H+ [cytosol]
   Genes: 1613_._127_._peg_._854

34. D-serine transport via proton symport, EC 2.A.3.1.-
   H+ [extracellular] + D-Serine [extracellular] <=> H+ [cytosol] + D-Serine [cytosol]
   Genes: 1613_._127_._peg_._1681 or 1613_._127_._peg_._985

35. SERt2, EC 2.A.42.-.-
   L-Serine [extracellular] + H+ [extracellular] <=> L-Serine [cytosol] + H+ [cytosol]
   Genes: 1613_._127_._peg_._1681 or 1613_._127_._peg_._985

36. D-xylose transport in via proton symport
   H+ [extracellular] + Xylose [extracellular] <=> H+ [cytosol] + Xylose [cytosol]
   Genes: 1613_._127_._peg_._1410 or 1613_._127_._peg_._633

37. D-methionine transport via ABC system, EC 7.4.2.j
   H2O [cytosol] + ATP [cytosol] + D-Methionine [extracellular] => ADP [cytosol] + Phosphate [cytosol] + H+ [cytosol] + D-Methionine [cytosol]
   Genes: (1613_._127_._peg_._1006 or 1613_._127_._peg_._75 or 1613_._127_._peg_._869) and 1613_._127_._peg_._1004

38. Xanthine ion-coupled transport, EC 2.A.40.-.-
   H+ [extracellular] + XAN [extracellular] <=> H+ [cytosol] + XAN [cytosol]
   Genes: 1613_._127_._peg_._1234 or 1613_._127_._peg_._1668

39. riboflavin transport in via proton symport
   H+ [extracellular] + Riboflavin [extracellular] <=> H+ [cytosol] + Riboflavin [cytosol]
   Genes: 1613_._127_._peg_._2241

40. D-alanine transport via proton symport, EC 2.A.3.1.-
   H+ [extracellular] + D-Alanine [extracellular] <=> H+ [cytosol] + D-Alanine [cytosol]
   Genes: (1613_._127_._peg_._1681 or 1613_._127_._peg_._985) or (1613_._127_._peg_._1681 or 1613_._127_._peg_._985)

41. D-galactose transport in via proton symport
   H+ [extracellular] + Galactose [extracellular] <=> H+ [cytosol] + Galactose [cytosol]
   Genes: 1613_._127_._peg_._1410

42. Na+/malate symporter
   L-Malate [extracellular] + Na+ [extracellular] <=> L-Malate [cytosol] + Na+ [cytosol]
   Genes: 1613_._127_._peg_._1399

43. Maltose permease MAL31, EC 2.A.56.-.-
   H+ [extracellular] + L-Malate [extracellular] <=> H+ [cytosol] + L-Malate [cytosol]
   Genes: 1613_._127_._peg_._1399

44. L-lysine reversible transport via proton symport
   L-Lysine [extracellular] + H+ [extracellular] <=> L-Lysine [cytosol] + H+ [cytosol]
   Genes: 1613_._127_._peg_._1072 or 1613_._127_._peg_._1430

45. ATP phosphohydrolase (ferric-ion-transporting), EC 3.6.3.30, 7.2.2.e
   H2O [cytosol] + ATP [cytosol] + fe3 [extracellular] => ADP [cytosol] + Phosphate [cytosol] + H+ [cytosol] + fe3 [cytosol]

46. Proton sodium antiport
   H+ [cytosol] + Na+ [extracellular] <=> H+ [extracellular] + Na+ [cytosol]
   Genes: 1613_._127_._peg_._868 or 1613_._127_._peg_._1573

47. Nitrate reductase (Menaquinol-8)
   2 H+ [cytosol] + Nitrate [cytosol] + Menaquinol 8 [cytosol] <=> H2O [cytosol] + 2 H+ [extracellular] + Nitrite [cytosol] + Menaquinone 8 [cytosol]
   Genes: 1613_._127_._peg_._1994 and 1613_._127_._peg_._1995 and 1613_._127_._peg_._1996 and 1613_._127_._peg_._1997

48. manganese transport in via proton symport, EC 2.A.55.-.-
   Mn2+ [extracellular] + H+ [extracellular] => Mn2+ [cytosol] + H+ [cytosol]
   Genes: 1613_._127_._peg_._1085 or 1613_._127_._peg_._2335

49. cobalt transport in/out via permease (no H+)
   Co2+ [cytosol] <=> Co2+ [extracellular]
   Genes: 1613_._127_._peg_._1235

50. Nitrate reductase (Ubiquinol-8), EC 1.7.99.4
   2 H+ [cytosol] + Nitrate [cytosol] + Ubiquinol-8 [cytosol] => H2O [cytosol] + 2 H+ [extracellular] + Nitrite [cytosol] + Ubiquinone-8 [cytosol]
   Genes: 1613_._127_._peg_._1994 and 1613_._127_._peg_._1995 and 1613_._127_._peg_._1996 and 1613_._127_._peg_._1997

51. L-methionine S-oxide transport via ABC system
   H2O [cytosol] + ATP [cytosol] + L-Methionine S-oxide [extracellular] => ADP [cytosol] + Phosphate [cytosol] + H+ [cytosol] + L-Methionine S-oxide [cytosol]
   Genes: (1613_._127_._peg_._1006 or 1613_._127_._peg_._75 or 1613_._127_._peg_._869) and 1613_._127_._peg_._1004

52. Transport of a-ketoglutarate, extracellular, EC 2.A.1.6.-
   2-Oxoglutarate [extracellular] + H+ [extracellular] <=> 2-Oxoglutarate [cytosol] + H+ [cytosol]
   Genes: 1613_._127_._peg_._1399 or 1613_._127_._peg_._895

53. Mercury (Hg+2) ABC transporter
   H2O [cytosol] + ATP [cytosol] + Hg2+ [cytosol] => ADP [cytosol] + Phosphate [cytosol] + H+ [cytosol] + Hg2+ [extracellular]
   Genes: 1613_._127_._peg_._1226 or 1613_._127_._peg_._920

54. cytochrome oxidase bd (menaquinol-8: 2 protons)
   0.5 O2 [cytosol] + 2 H+ [cytosol] + Menaquinol 8 [cytosol] => H2O [cytosol] + 2 H+ [extracellular] + Menaquinone 8 [cytosol]
   Genes: 1613_._127_._peg_._772 or 1613_._127_._peg_._771

55. Hypoxanthine ion-coupled transport
   H+ [extracellular] + HYXN [extracellular] <=> H+ [cytosol] + HYXN [cytosol]
   Genes: 1613_._127_._peg_._1109

56. Biotin ABC transporter
   H2O [cytosol] + ATP [cytosol] + BIOT [extracellular] => ADP [cytosol] + Phosphate [cytosol] + H+ [cytosol] + BIOT [cytosol]
   Genes: 1613_._127_._peg_._722

57. O2 transport via diffusion
   O2 [extracellular] <=> O2 [cytosol]

58. Uracil permease, EC 2.A.40.-.-
   H+ [extracellular] + Uracil [extracellular] <=> H+ [cytosol] + Uracil [cytosol]
   Genes: 1613_._127_._peg_._598

59. ATP phosphohydrolase (polar-amino-acid-importing), EC 3.6.3.21, 7.4.2.1
   H2O [cytosol] + ATP [cytosol] + L-Glutamine [extracellular] => ADP [cytosol] + Phosphate [cytosol] + L-Glutamine [cytosol] + H+ [cytosol]
   Genes: 1613_._127_._peg_._986

60. Potassium uptake, EC 1.A.1.-.-
   K+ [extracellular] <=> K+ [cytosol]
   Genes: 1613_._127_._peg_._460

61. thiamine transport via ABC system, EC 7.6.2.p
   H2O [cytosol] + ATP [cytosol] + Thiamin [extracellular] => ADP [cytosol] + Phosphate [cytosol] + H+ [cytosol] + Thiamin [cytosol]
   Genes: 1613_._127_._peg_._1220 and 1613_._127_._peg_._1221

62. CO2 transporter via diffusion
   CO2 [extracellular] <=> CO2 [cytosol]

63. TYRt6, EC 2.A.3.1.-
   H+ [extracellular] + L-Tyrosine [extracellular] => H+ [cytosol] + L-Tyrosine [cytosol]

64. NADH dehydrogenase (demethylmenaquinone-8 & 2.8 protons), EC 1.6.5.3
   NAD [cytosol] + 2.8 H+ [extracellular] + 2-Demethylmenaquinol 8 [cytosol] => NADH [cytosol] + 3.8 H+ [cytosol] + 2-Demethylmenaquinone 8 [cytosol]

65. Menaquinone transport
   Menaquinone 7 [extracellular] => Menaquinone 7 [cytosol]

66. Branched chain amino acid:H+ symporter (Leucine)
   H+ [extracellular] + L-Leucine [extracellular] => H+ [cytosol] + L-Leucine [cytosol]

67. sulfate transport in via proton symport, EC 2.A.53.-.-
   Sulfate [extracellular] + H+ [extracellular] => Sulfate [cytosol] + H+ [cytosol]

68. spermidine transport via ABC system, EC 3.6.3.31
   H2O [cytosol] + ATP [cytosol] + Spermidine [extracellular] => ADP [cytosol] + Phosphate [cytosol] + H+ [cytosol] + Spermidine [cytosol]

69. Branched chain amino acid:H+ symporter (Isoleucine)
   H+ [extracellular] + L-Isoleucine [extracellular] => H+ [cytosol] + L-Isoleucine [cytosol]

70. folate transport via proton simport
   H+ [extracellular] + Folate [extracellular] => H+ [cytosol] + Folate [cytosol]

71. PHEt6, EC 2.A.3.1.-
   L-Phenylalanine [extracellular] + H+ [extracellular] => L-Phenylalanine [cytosol] + H+ [cytosol]

72. thiosulfate transport via ABC system, EC 3.6.3.25, 7.3.2.d
   H2O [cytosol] + ATP [cytosol] + H2S2O3 [extracellular] => ADP [cytosol] + Phosphate [cytosol] + H+ [cytosol] + H2S2O3 [cytosol]

73. chlorideion transport out via diffusion
   Cl- [extracellular] => Cl- [cytosol]

74. L-tryptophan transport in via proton symport, EC 2.A.3.1.-
   L-Tryptophan [extracellular] + H+ [extracellular] => L-Tryptophan [cytosol] + H+ [cytosol]

75. calcium transport in/out via proton antiporter, EC 2.A.19.-.-
   Ca2+ [extracellular] + H+ [cytosol] => Ca2+ [cytosol] + H+ [extracellular]

76. Dephospho-CoA transporter
   2 H+ [extracellular] + Dephospho-CoA [extracellular] => 2 H+ [cytosol] + Dephospho-CoA [cytosol]

77. Heme transport via ABC system
   H2O [cytosol] + ATP [cytosol] + Heme [extracellular] => ADP [cytosol] + Phosphate [cytosol] + Heme [cytosol] + H+ [cytosol]

78. Octadecanoate transport via proton symport
   H+ [extracellular] + ocdca [extracellular] => H+ [cytosol] + ocdca [cytosol]

79. CoA transporter
   CoA [extracellular] => CoA [cytosol]

80. oxidized glutathione irreversible uniport
   Oxidized glutathione [extracellular] => Oxidized glutathione [cytosol]

81. Copper transport via ABC system
   H2O [cytosol] + ATP [cytosol] + Cu2+ [extracellular] => ADP [cytosol] + Phosphate [cytosol] + Cu2+ [cytosol] + H+ [cytosol]
   Genes: 1613_._127_._peg_._1226 or 1613_._127_._peg_._920

82. Copper-transporting ATPase, EC 3.6.3.-, 3.6.3.4, 3.A.3.-.-
   H2O [cytosol] + ATP [cytosol] + Cu2+ [cytosol] => ADP [cytosol] + Phosphate [cytosol] + Cu2+ [extracellular] + H+ [cytosol]
   Genes: 1613_._127_._peg_._1226 or 1613_._127_._peg_._920

83. Mg2+-importing ATPase, EC 3.6.3.2, 7.2.2.m
   H2O [cytosol] + ATP [cytosol] + Mg [extracellular] => ADP [cytosol] + Phosphate [cytosol] + H+ [cytosol] + Mg [cytosol]

84. magnesium transport in/out via permease (no H+), EC 1.A.35.-.-
   Mg [cytosol] <=> Mg [extracellular]
   Genes: 1613_._127_._peg_._1235

Subsystem: Transport